One subsystem of Gemmata_massiliana (AuReMe/HoloInteract), a genome-scale metabolic model of Gemmata massiliana: 3 reactions and 4 genes.

1. 1-deoxy-D-xylulose-5-phosphate synthase
   H+ + pyruvate + D-glyceraldehyde 3-phosphate → 1-deoxy-D-xylulose 5-phosphate + CO2  (cytosol)
   Genes: SOIL9_RS01980

2. thiazole synthase
   1-deoxy-D-xylulose 5-phosphate + 2-iminoacetate + a thiocarboxylated-[ThiS sulfur-carrier protein] → 2-[(2R,5Z)-2-carboxy-4-methylthiazol-5(2H)-ylidene]ethyl phosphate + 2 H2O + a [ThiS sulfur-carrier protein]  (cytosol)
   Genes: SOIL9_RS16180

3. cysteine:[ThiI sulfur-carrier protein]-L-cysteine sulfurtransferase desulfurase
   L-cysteine + a [ThiI sulfur-carrier protein]-L-cysteine → L-alanine + a [ThiI sulfur-carrier protein]-S-sulfanyl-L-cysteine  (cytosol)
   Genes: (SOIL9_RS22105) or (SOIL9_RS09605)

Genes: SOIL9_RS01980, SOIL9_RS22105, SOIL9_RS09605, SOIL9_RS16180

Subsystem: thiazole component of thiamine diphosphate biosynthesis I